One subsystem of 2702.424 (emmamglass/bacterialvaginosis_interactions), a genome-scale metabolic model of Gardnerella vaginalis: 61 reactions and 56 genes.
The model file names no subsystems; reactions are grouped by the subsystem or pathway that their identifiers have in BiGG, VMH, KEGG or MetaCyc, so a group may be only a fragment of its pathway.
Gene identifiers with a prefix, such as gva:HMPREF0424_0607, appear to be sequence matches in KEGG and can belong to other species.

reaction | equation | compartment | EC | gene rule | PMID
GTP:pyruvate 2-O-phosphotransferase | GDP + Phosphoenolpyruvate + H+ <=> Pyruvate + GTP | cytosol | 2.7.1.40 | gva:HMPREF0424_0607 | -
dATP:pyruvate O2-phosphotransferase | dGDP + Phosphoenolpyruvate + H+ <=> dGTP + Pyruvate | cytosol | 2.7.1.40 | gva:HMPREF0424_0607 | -
dATP:pyruvate 2-O-phosphotransferase | dADP + Phosphoenolpyruvate + H+ <=> dATP + Pyruvate | cytosol | 2.7.1.40 | gva:HMPREF0424_0607 | -
2'-Deoxyguanosine 5'-triphosphate diphosphohydrolase | H2O + dGTP => dGMP + PPi + 2 H+ | cytosol | 3.6.1.-, 3.6.1.19 | gva:HMPREF0424_0340 or cst:CLOST_0588 or hadh:FRZ61_49710 | -
2'-Deoxyguanosine 5'-monophosphate phosphohydrolase | H2O + dGMP => Deoxyguanosine + Phosphate | cytosol | 3.1.3.5 | bana:BARAN1_0251 | -
dGTP triphosphohydrolase | H2O + dGTP <=> Triphosphate + Deoxyguanosine + H+ | cytosol | 3.1.5.1 | gva:HMPREF0424_1051 | -
Dgmp Phosphotransferase | ATP + H+ + dGMP <=> ADP + dGDP | cytosol | 2.7.4.12, 2.7.4.8 | gva:HMPREF0424_0915 | -
2'-Deoxyguanosine 5'-diphosphate:oxidized-thioredoxin | GDP + trdrd <=> H2O + dGDP + trdox | cytosol | 1.17.4.1 | gva:HMPREF0424_0176 or kcr:Kcr_0134 or gvg:HMPREF0421_21332 | -
2'-Deoxyadenosine 5'-diphosphate:oxidized-thioredoxin | ADP + trdrd <=> H2O + dADP + trdox | cytosol | 1.17.4.1 | gva:HMPREF0424_0176 or kcr:Kcr_0134 or gvg:HMPREF0421_21332 | -
Atp:Damp Phosphotransferase | ATP + H+ + dAMP <=> ADP + dADP | cytosol | 2.7.4.11, 2.7.4.3 | gva:HMPREF0424_0272 | -
3.6.4.9-RXN | H2O + ATP => ADP + Phosphate + H+ | cytosol | 3.6.1.15, 3.6.1.3, 3.6.1.5 | opr:Ocepr_0567 or cki:Calkr_2296 or saf:SULAZ_1426 or sta:STHERM_c14920 | -
Adenylate Cyclase, Nucleus | ATP => cAMP + PPi + H+ | cytosol | 4.6.1.1 | aba:Acid345_2395 or same:SAMCFNEI73_pA0217 or rhl:LPU83_pLPU83d0820 or ter:Tery_3412 or arp:NIES39_A07050 | -
Guanylate Cyclase, Nucleus | GTP => cGMP + PPi + H+ | cytosol | 4.6.1.1, 4.6.1.2 | aba:Acid345_2395 or same:SAMCFNEI73_pA0217 or rhl:LPU83_pLPU83d0820 or ter:Tery_3412 or arp:NIES39_A07050 | -
2'-Deoxyinosine-5'-triphosphate pyrophosphohydrolase | dITP + H2O => dIMP + PPi + 2 H+ | cytosol | 3.6.1.-, 3.6.1.19 | gva:HMPREF0424_0340 or cst:CLOST_0588 or hadh:FRZ61_49710 | -
GTP diphosphohydrolase (diphosphate-forming) | H2O + GTP => GMP + PPi + 2 H+ | cytosol | 3.6.1.19, 3.6.1.8 | gva:HMPREF0424_0340 or cst:CLOST_0588 or hadh:FRZ61_49710 | -
5'-AMP nucleotidase | H2O + GMP <=> Guanosine + Phosphate | cytosol | 3.1.3.5 | bana:BARAN1_0251 | -
Guanosine ribohydrolase | H2O + Guanosine <=> Guanine + beta-D-Ribofuranose | cytosol | 3.2.2.1 | gva:HMPREF0424_0577 or gvg:HMPREF0421_21146 | -
Guanine Deaminase | Guanine + H2O + H+ => XAN + NH3 | cytosol | 3.5.4.3 | rru:Rru_A0650 | -
RXN0-363 | H2O + Xanthosine <=> D-Ribose + XAN | cytosol | 3.2.2.1, 3.2.2.8 | gva:HMPREF0424_0577 or gvg:HMPREF0421_21146 | -
Xmp:Pyrophosphate Phosphoribosyltransferase | PRPP + XAN => PPi + H+ + XMP | cytosol | 2.4.2.22, 2.4.2.8 | gva:HMPREF0424_0364 or gva:HMPREF0424_1133 | -
IMP dehydrogenase | H2O + NAD + IMP <=> NADH + H+ + XMP | cytosol | 1.1.1.205 | gva:HMPREF0424_1082 or gva:HMPREF0424_0814 | -
Xanthosine 5'-Phosphate Phosphohydrolase | H2O + XMP => Xanthosine + Phosphate | cytosol | 3.1.3.5 | bana:BARAN1_0251 | -
Gmp Synthetase | ATP + NH3 + XMP => PPi + AMP + 3 H+ + GMP | cytosol | 6.3.4.1, 6.3.5.2 | gva:HMPREF0424_0626 | -
Guanylate Kinase | ATP + H+ + GMP <=> ADP + GDP | cytosol | 2.7.4.8 | gva:HMPREF0424_0915 | -
GMP synthase | H2O + ATP + L-Glutamine + XMP => PPi + AMP + L-Glutamate + 3 H+ + GMP | cytosol | 6.3.5.2 | gva:HMPREF0424_0626 | -
Diphosphate 5-Phospho-Alpha-D-Ribosyltransferase | PRPP + Guanine => PPi + H+ + GMP | cytosol | 2.4.2.22, 2.4.2.7, 2.4.2.8 | gva:HMPREF0424_0834 or gva:HMPREF0424_0364 or syf:Synpcc7942_2454 or gva:HMPREF0424_1133 | -
Inosinase | H2O + Inosine <=> HYXN + beta-D-Ribofuranose | cytosol | 3.2.2.1, 3.2.2.2 | gva:HMPREF0424_0577 or gvg:HMPREF0421_21146 | -
Hypoxanthine Phosphoribosyltransferase | PRPP + HYXN => PPi + H+ + IMP | cytosol | 2.4.2.8 | gva:HMPREF0424_1133 | -
5'-AMP nucleotidase | H2O + IMP <=> Inosine + Phosphate | cytosol | 3.1.3.5, 3.1.3.99 | bana:BARAN1_0251 | -
ADENYLOSUCCINATE-SYNTHASE-RXN | GTP + L-Aspartate + IMP => Adenylosuccinate + Phosphate + GDP + 2 H+ | cytosol | 6.3.4.4 | gva:HMPREF0424_0115 | -
6-N-(1,2-dicarboxyethyl)AMP AMP-lyase | Adenylosuccinate <=> AMP + Fumarate | cytosol | 4.3.2.2 | gva:HMPREF0424_0707 | -
6-N-(1,2-Dicarboxyethyl)Amp Amp-Lyase | SAICAR <=> Fumarate + AICAR | cytosol | 4.3.2.2 | gva:HMPREF0424_0707 | -
10-Formyltetrahydrofolate:5'-phosphoribosyl-5-amino-4- | 10-Formyltetrahydrofolate + AICAR <=> Tetrahydrofolate + FAICAR | cytosol | 2.1.2.3 | gva:HMPREF0424_0832 | -
Phosphoribosylglycinamide Formyltransferase | 10-Formyltetrahydrofolate + GAR <=> H+ + Tetrahydrofolate + N-Formyl-GAR | cytosol | 2.1.2.2 | gva:HMPREF0424_1029 | -
Phosphoribosylformylglycinamidine Synthase | H2O + ATP + L-Glutamine + N-Formyl-GAR => ADP + Phosphate + L-Glutamate + H+ + 5'-Phosphoribosylformylglycinamidine | cytosol | 6.3.5.3 | gva:HMPREF0424_1031 | -
Phosphoribosylformylglycinamidine Cyclo-Ligase | 5'-Phosphoribosylformylglycinamidine + ATP <=> ADP + Phosphate + H+ + AIR | cytosol | 6.3.3.1 | clt:CM240_2724 or ruk:A4V00_16220 or gva:HMPREF0424_1033 or erm:EYR00_11420 | -
5-Amino-1-(5-Phospho-D-Ribosyl)Imidazole:Carbon-Dioxide Ligase (Adp-Forming) | H2CO3 + AIR + ATP => 5-phosphoribosyl-5-carboxyaminoimidazole + ADP + Phosphate + 2 H+ | cytosol | 6.3.4.18 | gva:HMPREF0424_1039 | -
IMP 1,2-hydrolase (decyclizing) | FAICAR => H2O + IMP | cytosol | 2.1.2.3, 3.5.4.10 | gva:HMPREF0424_0832 | -
N-Ribosyladenine Ribohydrolase | H2O + Adenosine <=> Adenine + beta-D-Ribofuranose | cytosol | 3.2.2.1, 3.2.2.7 | gva:HMPREF0424_0577 or gvg:HMPREF0421_21146 | -
ADENPRIBOSYLTRAN-RXN | Adenine + PRPP => PPi + AMP + H+ | cytosol | 2.4.2.7, 2.4.2.8 | gva:HMPREF0424_0834 or syf:Synpcc7942_2454 or gva:HMPREF0424_1133 | -
Amp Phosphoribohydrolase | H2O + AMP <=> alpha-D-Ribose 5-phosphate + Adenine | cytosol | 3.2.2.4 | prag:EKN56_03970 | -
Inosine 5'-triphosphate pyrophosphohydrolase | ITP + H2O => PPi + 2 H+ + IMP | cytosol | 3.6.1.-, 3.6.1.19, 3.6.1.8 | gva:HMPREF0424_0340 or cst:CLOST_0588 or hadh:FRZ61_49710 | -
Glutamine Ribosylpyrophosphate 5-Phosphate Amidotransferase | PRPP + H2O + L-Glutamine => 5-Phosphoribosylamine + PPi + L-Glutamate + H+ | cytosol | 2.4.2.14 | gva:HMPREF0424_1032 | -
Phosphoribosylglycinamide Synthetase | ATP + Glycine + 5-Phosphoribosylamine => ADP + Phosphate + H+ + GAR | cytosol | 6.3.4.13 | gva:HMPREF0424_1034 | -
Sulfate Adenylyltransferase | APS + PPi => Sulfate + ATP | cytosol | 2.7.7.4 | rpe:RPE_1761 or pmob:HG718_01310 or rpd:RPD_1153 or gak:X907_0578 or abq:ABAZ39_06030 | -
Adenylylsulfate Kinase | ATP + APS <=> 3-phosphoadenylylsulfate + ADP + H+ | cytosol | 2.7.1.25 | rpe:RPE_1761 or pmob:HG718_01310 or rpd:RPD_1153 or gak:X907_0578 or abq:ABAZ39_06030 | -
5'-Nucleotidase | H2O + AMP => Adenosine + Phosphate | cytosol | 3.1.3.5 | bana:BARAN1_0251 | -
2'-Deoxyadenosine 5'-monophosphate phosphohydrolase | dAMP + H2O => Deoxyadenosine + Phosphate | cytosol | 3.1.3.5 | bana:BARAN1_0251 | -
1-(5'-Phosphoribosyl)-5-Amino-4-Imidazolecarboxamide:Pyrophosphate Phosphoribosyltransferase | 5-Amino-4-imidazolecarboxyamide + PRPP => AICAR + PPi + H+ | cytosol | 2.4.2.7 | gva:HMPREF0424_0834 or syf:Synpcc7942_2454 | -
Phosphoribosylaminoimidazole-Succinocarboxamide Synthetase | 5'-Phosphoribosyl-4-carboxy-5-aminoimidazole + ATP + L-Aspartate => SAICAR + ADP + Phosphate + 2 H+ | cytosol | 6.3.2.6 | gva:HMPREF0424_1030 | -
P1,P4-Bis(5'-nucleosyl)-tetraphosphate nucleotidohydrolase | XppppX + H2O => H+ + XMP + XTP | cytosol | 3.6.1.17 | ruk:A4V00_00475 or pas:Pars_2202 | -
XTP pyrophosphohydrolase | XTP + H2O => XMP + PPi + 2 H+ | cytosol | 3.6.1.-, 3.6.1.19, 3.6.1.66 | gva:HMPREF0424_0340 or cst:CLOST_0588 or hadh:FRZ61_49710 | -
Bis(5'-Nucleosyl)-Tetraphosphatase (Asymmetrical) | GppppG + H2O => GTP + H+ + GMP | cytosol | 3.6.1.17 | ruk:A4V00_00475 or pas:Pars_2202 | -
Adenylokinase | ATP + AMP + H+ <=> 2 ADP | cytosol | 2.7.4.3 | gva:HMPREF0424_0272 | -
APS:ATP adenylyltransferase | ATP + APS => Sulfate + H+ + AppppA | cytosol | 2.7.7.53 | cef:CE0265 | -
P1,P4-Bis(5'-Adenosyl)-Tetraphosphate Adenylohydrolase | AppppA + H2O <=> ATP + AMP + H+ | cytosol | 3.6.1.17, 3.6.1.61 | ruk:A4V00_00475 or pas:Pars_2202 | -
ADP:ATP adenylyltransferase | ATP + ADP => Phosphate + H+ + AppppA | cytosol | 2.7.7.53 | cef:CE0265 | -
Gtp Diphosphokinase | ATP + GTP <=> AMP + 2 H+ + Guanosine 5'-triphosphate,3'-diphosphate | cytosol | 2.7.6.5 | gva:HMPREF0424_0704 or gva:HMPREF0424_1091 | -
Guanosine-5'-Triphosphate,3'-Diphosphate Pyrophosphatase | Guanosine 5'-triphosphate,3'-diphosphate + H2O => Guanosine 3',5'-bis(diphosphate) + Phosphate + H+ | cytosol | 3.6.1.11, 3.6.1.40 | gva:HMPREF0424_0667 | -
Guanosine-3',5'-bis(diphosphate) 3'-pyrophosphohydrolase | H2O + Guanosine 3',5'-bis(diphosphate) => PPi + GDP | cytosol | 3.1.7.2 | gva:HMPREF0424_0704 | -
5-carboxyamino-1-(5-phospho-D-ribosyl)imidazole carboxymutase | 5'-Phosphoribosyl-4-carboxy-5-aminoimidazole => H+ + 5-phosphoribosyl-5-carboxyaminoimidazole | cytosol | 5.4.99.18 | gva:HMPREF0424_1038 | -

Subsystem: Purine metabolism